One subsystem of Model Exported from COBRA Toolbox (hongzhonglu/yeast_GEM_multi_omics_analysis), a genome-scale metabolic model of Saccharomyces cerevisiae S288C: 24 reactions and 27 genes.

1. 5'-methylthioadenosine phosphorylase
   5'-S-methyl-5'-thioadenosine + phosphate -> adenine + S-methyl-5-thio-alpha-D-ribose 1-phosphate  (cytoplasm)
   Genes: MEU1

2. 5-methylthioribose-1-phosphate isomerase
   S-methyl-5-thio-alpha-D-ribose 1-phosphate <-> S-methyl-5-thio-D-ribulose 1-phosphate  (cytoplasm)
   Genes: MRI1

3. 5-methylthio-5-deoxy-D-ribulose 1-phosphate dehydratase
   S-methyl-5-thio-D-ribulose 1-phosphate -> 5-(methylsulfanyl)-2,3-dioxopentyl phosphate + H2O  (cytoplasm)
   Genes: MDE1
   Note: MetaNetX ID curated (PR #220)

4. 2,3-diketo-5-methylthio-1-phosphopentane degradation reaction
   5-(methylsulfanyl)-2,3-dioxopentyl phosphate + 3 H2O -> 4-methylthio-2-oxobutanoate + formate + 6 H+ + phosphate  (cytoplasm)
   Genes: UTR4 and ADI1

5. 2-keto-4-methylthiobutyrate transamination
   4-methylthio-2-oxobutanoate + L-glutamate -> 2-oxoglutarate + L-methionine  (cytoplasm)
   Genes: BAT1 or BAT2 or ARO8 or ARO9

6. 2-aminobutanoate:2-oxoglutarate aminotransferase
   2-oxobutanoate + L-glutamate <-> 2-oxoglutarate + 2-aminobutanoate  (cytoplasm)
   Note: added after the Biolog update (PR #149); 2-aminobutanoate_N Source

7. methionine adenosyltransferase
   ATP + H2O + L-methionine -> diphosphate + phosphate + S-adenosyl-L-methionine  (cytoplasm)
   Genes: SAM2 or SAM1

8. diphthine synthase
   2-(3-amino-3-carboxypropyl)-L-histidine + S-adenosyl-L-methionine -> 2-[3-carboxy-3-(methylammonio)propyl]-L-histidine + H+ + S-adenosyl-L-homocysteine  (cytoplasm)
   Genes: DPH5

9. adenosylhomocysteinase
   H2O + S-adenosyl-L-homocysteine -> adenosine + L-homocysteine  (cytoplasm)
   Genes: SAH1

10. 5-methyltetrahydropteroyltriglutamate-homocysteine S-methyltransferase
   5-methyltetrahydropteroyltri-L-glutamic acid + L-homocysteine -> L-methionine + tetrahydropteroyltri-L-glutamic acid  (cytoplasm)
   Genes: MET6

11. N-Acyl-Aliphatic-L-Amino Acid Amidohydrolase
   H2O + N(alpha)-acetyl-L-methionine <-> acetate + L-methionine  (cytoplasm)
   Note: added after the Biolog update (PR #149); N(alpha)-acetyl-L-methionine_S Source

12. homocysteine S-methyltransferase
   L-homocysteine + S-adenosyl-L-methionine -> H+ + L-methionine + S-adenosyl-L-homocysteine  (cytoplasm)
   Genes: MHT1 or SAM4

13. methionine synthase
   5-methyltetrahydrofolate + L-homocysteine -> L-methionine + THF  (cytoplasm)
   Genes: MET6
   Note: model.S(601,584) curated (PR #222)

14. O4-succinyl-L-homoserine:hydrogen sulfide S-(3-amino-3-carboxypropyl)transferase; O-succinyl-L-homoserine succinate-lyase (adding hydrogen sulfide)
   hydrogen sulfide + O-succinyl-L-homoserine <-> L-homocysteine + succinate  (cytoplasm)
   Genes: STR2 or HSU1 or YML082W

15. O-succinylhomoserine lyase (L-cysteine)
   L-cysteine + O-succinyl-L-homoserine <-> H+ + L-cystathionine + succinate  (cytoplasm)
   Genes: HSU1 or YML082W or CYS3

16. cystathionine g-lyase
   H2O + L-cystathionine -> 2-oxobutanoate + ammonium + L-cysteine  (cytoplasm)
   Genes: CYS3

17. Amino-Acid N-Acetyltransferase
   CoA + H+ + N-acetyl-L-cysteine <-> acetyl-CoA + L-cysteine  (cytoplasm)

18. homoserine O-trans-acetylase
   acetyl-CoA + L-homoserine -> CoA + O-acetyl-L-homoserine  (cytoplasm)
   Genes: MET2

19. O-acetylhomoserine (thiol)-lyase
   hydrogen sulfide + O-acetyl-L-homoserine -> acetate + L-homocysteine  (cytoplasm)
   Genes: MET17
   Note: model.S(601,655) curated (PR #222)

20. serine O-acetyltransferase
   acetyl-CoA + L-serine -> CoA + O-acetyl-L-serine  (cytoplasm)
   Genes: ARD1 and NAT1 and NAT5

21. O-Succinyl-L-homoserine succinate-lyase (deaminating; 2-oxobutanoate-forming)
   H2O + O-succinyl-L-homoserine -> 2-oxobutanoate + ammonium + H+ + succinate  (cytoplasm)
   Genes: HSU1 or YML082W
   Note: added after new annotation (PR #142) | rxnDirection curated (PR #227)

22. Iron sulfur cluster assembly protein 2, mitochondrial (Iron sulfur cluster scaffold protein 2)
   S-sulfanyl-[L-cysteine desulfurase] + [disordered-form [Fe-S] cluster scaffold protein] -> S-sulfanyl-[cysteine desulfurase]-[disordered-form scaffold protein] complex  (cytoplasm)
   Genes: ISU2 or ISU1
   Note: added after new annotation (PR #142)

23. 3-Sulfino-L-alanine 4-carboxy-lyase
   H2O + 3-sulfino-L-alanine -> H+ + L-alanine + sulphite  (cytoplasm)

24. L-cysteate bisulfite-lyase (deaminating)
   H2O + L-cysteate -> ammonium + H+ + pyruvate + sulphite  (cytoplasm)

Genes: UTR4, ADI1, BAT1, BAT2, ARO8, ARO9, MEU1, MET6, MDE1, MRI1, SAH1, CYS3, DPH5, MHT1, SAM4, MET2, SAM2, SAM1, MET17, HSU1, YML082W, ARD1, NAT1, NAT5, ISU2, ISU1, STR2

Subsystem: Cysteine and methionine metabolism